NCI_H226 (SysBioChalmers/EnzymeConstrained_humanModels): Fatty acid activation (endoplasmic reticular)
Organism: Homo sapiens
55 reactions and 4 genes.

1. Long-Chain-Fatty-Acid Coenzyme A Ligase (HMR_2942), EC 6.2.1.3
   AMP + lauroyl-CoA + PPi ⇌ ATP + CoA + lauric acid  (endoplasmic reticulum)
   Genes: ACSL4 or ACSL3 or ACSL1

2. Long-Chain-Fatty-Acid Coenzyme A Ligase (HMR_2943), EC 6.2.1.3
   AMP + PPi + tridecanoyl-CoA ⇌ ATP + CoA + tridecylic acid  (endoplasmic reticulum)
   Genes: ACSL4 or ACSL3 or ACSL1

3. Long-Chain-Fatty-Acid Coenzyme A Ligase (HMR_2944), EC 6.2.1.3
   AMP + myristoyl-CoA + PPi ⇌ ATP + CoA + myristic acid  (endoplasmic reticulum)
   Genes: ACSL4 or ACSL3 or ACSL1

4. Long-Chain-Fatty-Acid Coenzyme A Ligase (HMR_2945), EC 6.2.1.3
   5-tetradecenoyl-CoA + AMP + PPi ⇌ ATP + CoA + physeteric acid  (endoplasmic reticulum)
   Genes: ACSL4 or ACSL3 or ACSL1

5. Long-Chain-Fatty-Acid Coenzyme A Ligase (HMR_2946), EC 6.2.1.3
   (9E)-tetradecenoic acid + ATP + CoA ⇌ (9E)-tetradecenoyl-CoA + AMP + PPi  (endoplasmic reticulum)
   Genes: ACSL4 or ACSL3 or ACSL1

6. Long-Chain-Fatty-Acid Coenzyme A Ligase (HMR_2947), EC 6.2.1.3
   (7Z)-tetradecenoic acid + ATP + CoA ⇌ (7Z)-tetradecenoyl-CoA + AMP + PPi  (endoplasmic reticulum)
   Genes: ACSL4 or ACSL3 or ACSL1

7. Long-Chain-Fatty-Acid Coenzyme A Ligase (HMR_2948), EC 6.2.1.3
   AMP + pentadecanoyl-CoA + PPi ⇌ ATP + CoA + pentadecylic acid  (endoplasmic reticulum)
   Genes: ACSL4 or ACSL3 or ACSL1

8. HMR_2949, EC 6.2.1.3
   AMP + palmitoyl-CoA + PPi ⇌ ATP + CoA + palmitate  (endoplasmic reticulum)
   Genes: ACSL4 or ACSL3 or ACSL1
   Evidence: PMID 8584017, 10548543, 17379924, 17681178

9. Long-Chain-Fatty-Acid Coenzyme A Ligase (HMR_2951), EC 6.2.1.3
   7-hexadecenoyl-CoA + AMP + PPi ⇌ 7-palmitoleic acid + ATP + CoA  (endoplasmic reticulum)
   Genes: ACSL4 or ACSL3 or ACSL1

10. HMR_2952, EC 6.2.1.3
   AMP + palmitoleoyl-CoA + PPi ⇌ ATP + CoA + palmitolate  (endoplasmic reticulum)
   Genes: ACSL4 or ACSL3 or ACSL1
   Evidence: PMID 8584017, 9784915, 10479480

11. Long-Chain-Fatty-Acid Coenzyme A Ligase (HMR_2954), EC 6.2.1.3
   AMP + heptadecanoyl-CoA + PPi ⇌ ATP + CoA + margaric acid  (endoplasmic reticulum)
   Genes: ACSL4 or ACSL3 or ACSL1

12. Long-Chain-Fatty-Acid Coenzyme A Ligase (HMR_2955), EC 6.2.1.3
   (10Z)-heptadecenoic acid + ATP + CoA ⇌ (10Z)-heptadecenoyl-CoA + AMP + PPi  (endoplasmic reticulum)
   Genes: ACSL4 or ACSL3 or ACSL1

13. Long-Chain-Fatty-Acid Coenzyme A Ligase (HMR_2956), EC 6.2.1.3
   9-heptadecenoyl-CoA + AMP + PPi ⇌ 9-heptadecylenic acid + ATP + CoA  (endoplasmic reticulum)
   Genes: ACSL4 or ACSL3 or ACSL1

14. Long-Chain-Fatty-Acid Coenzyme A Ligase (HMR_2957), EC 6.2.1.3
   AMP + PPi + stearoyl-CoA ⇌ ATP + CoA + stearate  (endoplasmic reticulum)
   Genes: ACSL4 or ACOT2 or ACSL3 or ACSL1
   Evidence: PMID 8584017

15. HMR_2959, EC 6.2.1.3
   ATP + CoA + oleate → AMP + oleoyl-CoA + PPi  (endoplasmic reticulum)
   Genes: ACSL4 or ACSL3 or ACSL1
   Evidence: PMID 8584017

16. Long-Chain-Fatty-Acid Coenzyme A Ligase (HMR_2961), EC 6.2.1.3
   (9E)-octadecenoyl-CoA + AMP + PPi ⇌ ATP + CoA + elaidate  (endoplasmic reticulum)
   Genes: ACSL4 or ACSL3 or ACSL1

17. Long-Chain-Fatty-Acid Coenzyme A Ligase (HMR_2962), EC 6.2.1.3
   (13Z)-octadecenoic acid + ATP + CoA ⇌ (13Z)-octadecenoyl-CoA + AMP + PPi  (endoplasmic reticulum)
   Genes: ACSL4 or ACSL3 or ACSL1

18. Long-Chain-Fatty-Acid Coenzyme A Ligase (HMR_2963), EC 6.2.1.3
   AMP + cis-vaccenoyl-CoA + PPi ⇌ ATP + cis-vaccenic acid + CoA  (endoplasmic reticulum)
   Genes: ACSL4 or ACSL3 or ACSL1

19. Long-Chain-Fatty-Acid Coenzyme A Ligase (HMR_2964), EC 6.2.1.3
   (6Z,9Z)-octadecadienoic acid + ATP + CoA ⇌ (6Z,9Z)-octadecadienoyl-CoA + AMP + PPi  (endoplasmic reticulum)
   Genes: ACSL4 or ACSL3 or ACSL1

20. Long-Chain-Fatty-Acid Coenzyme A Ligase (HMR_2965), EC 6.2.1.3
   AMP + nonadecanoyl-CoA + PPi ⇌ ATP + CoA + nonadecylic acid  (endoplasmic reticulum)
   Genes: ACSL4 or ACSL3 or ACSL1

21. Long-Chain-Fatty-Acid Coenzyme A Ligase (HMR_2966), EC 6.2.1.3
   AMP + eicosanoyl-CoA + PPi ⇌ ATP + CoA + eicosanoate  (endoplasmic reticulum)
   Genes: ACSL4 or ACSL3 or ACSL1

22. Long-Chain-Fatty-Acid Coenzyme A Ligase (HMR_2967), EC 6.2.1.3
   (11Z)-eicosenoyl-CoA + AMP + PPi ⇌ ATP + cis-gondoic acid + CoA  (endoplasmic reticulum)
   Genes: ACSL4 or ACSL3 or ACSL1

23. Long-Chain-Fatty-Acid Coenzyme A Ligase (HMR_2968), EC 6.2.1.3
   (13Z)-eicosenoic acid + ATP + CoA ⇌ (13Z)-eicosenoyl-CoA + AMP + PPi  (endoplasmic reticulum)
   Genes: ACSL4 or ACSL3 or ACSL1

24. Long-Chain-Fatty-Acid Coenzyme A Ligase (HMR_2969), EC 6.2.1.3
   9-eicosenoic acid + ATP + CoA ⇌ 9-eicosenoyl-CoA + AMP + PPi  (endoplasmic reticulum)
   Genes: ACSL4 or ACSL3 or ACSL1

25. Long-Chain-Fatty-Acid Coenzyme A Ligase (HMR_2970), EC 6.2.1.3
   (8Z,11Z)-eicosadienoyl-CoA + AMP + PPi ⇌ 8,11-eicosadienoic acid + ATP + CoA  (endoplasmic reticulum)
   Genes: ACSL4 or ACSL3 or ACSL1

26. Long-Chain-Fatty-Acid Coenzyme A Ligase (HMR_2971), EC 6.2.1.3
   (5Z,8Z,11Z)-eicosatrienoyl-CoA + AMP + PPi ⇌ ATP + CoA + mead acid  (endoplasmic reticulum)
   Genes: ACSL4 or ACSL3 or ACSL1

27. Long-Chain-Fatty-Acid Coenzyme A Ligase (HMR_2972), EC 6.2.1.3
   AMP + heneicosanoyl-CoA + PPi ⇌ ATP + CoA + henicosanoic acid  (endoplasmic reticulum)
   Genes: ACSL4 or ACSL3 or ACSL1

28. Long-Chain-Fatty-Acid Coenzyme A Ligase (HMR_2973), EC 6.2.1.3
   AMP + docosanoyl-CoA + PPi ⇌ ATP + behenic acid + CoA  (endoplasmic reticulum)
   Genes: ACSL4 or ACSL3 or ACSL1

29. Long-Chain-Fatty-Acid Coenzyme A Ligase (HMR_2974), EC 6.2.1.3
   (13Z)-docosenoyl-CoA + AMP + PPi ⇌ ATP + cis-erucic acid + CoA  (endoplasmic reticulum)
   Genes: ACSL4 or ACSL3 or ACSL1

30. Long-Chain-Fatty-Acid Coenzyme A Ligase (HMR_2975), EC 6.2.1.3
   (11Z)-docosenoyl-CoA + AMP + PPi ⇌ ATP + cis-cetoleic acid + CoA  (endoplasmic reticulum)
   Genes: ACSL4 or ACSL3 or ACSL1

31. Long-Chain-Fatty-Acid Coenzyme A Ligase (HMR_2976), EC 6.2.1.3
   AMP + PPi + tricosanoyl-CoA ⇌ ATP + CoA + tricosanoic acid  (endoplasmic reticulum)
   Genes: ACSL4 or ACSL3 or ACSL1

32. Long-Chain-Fatty-Acid Coenzyme A Ligase (HMR_2977), EC 6.2.1.3
   AMP + PPi + tetracosanoyl-CoA ⇌ ATP + CoA + lignocerate  (endoplasmic reticulum)
   Genes: ACSL4 or ACSL3 or ACSL1

33. Long-Chain-Fatty-Acid Coenzyme A Ligase (HMR_2978), EC 6.2.1.3
   (15Z)-tetracosenoyl-CoA + AMP + PPi ⇌ ATP + CoA + nervonic acid  (endoplasmic reticulum)
   Genes: ACSL4 or ACSL3 or ACSL1

34. Long-Chain-Fatty-Acid Coenzyme A Ligase (HMR_2979), EC 6.2.1.3
   AMP + hexacosanoyl-CoA + PPi ⇌ ATP + cerotic acid + CoA  (endoplasmic reticulum)
   Genes: ACSL4 or ACSL3 or ACSL1

35. Long-Chain-Fatty-Acid Coenzyme A Ligase (HMR_2980), EC 6.2.1.3
   AMP + hexacosenoyl-CoA + PPi ⇌ ATP + CoA + ximenic acid  (endoplasmic reticulum)
   Genes: ACSL4 or ACSL3 or ACSL1

36. HMR_2981, EC 6.2.1.3
   AMP + linolenoyl-CoA + PPi ⇌ ATP + CoA + linolenate  (endoplasmic reticulum)
   Genes: ACSL4 or ACSL3 or ACSL1

37. Long-Chain-Fatty-Acid Coenzyme A Ligase (HMR_2982), EC 6.2.1.3
   (6Z,9Z,12Z,15Z)-octadecatetraenoyl-CoA + AMP + PPi ⇌ ATP + CoA + stearidonic acid  (endoplasmic reticulum)
   Genes: ACSL4 or ACSL3 or ACSL1

38. Long-Chain-Fatty-Acid Coenzyme A Ligase (HMR_2983), EC 6.2.1.3
   (8Z,11Z,14Z,17Z)-eicosatetraenoyl-CoA + AMP + PPi ⇌ ATP + CoA + omega-3-arachidonic acid  (endoplasmic reticulum)
   Genes: ACSL4 or ACSL3 or ACSL1

39. HMR_2984, EC 6.2.1.3
   (5Z,8Z,11Z,14Z,17Z)-eicosapentaenoyl-CoA + AMP + PPi ⇌ ATP + CoA + EPA  (endoplasmic reticulum)
   Genes: ACSL4 or ACSL3 or ACSL1
   Evidence: PMID 10479480, 9784915

40. Long-Chain-Fatty-Acid Coenzyme A Ligase (HMR_2985), EC 6.2.1.3
   (7Z,10Z,13Z,16Z,19Z)-docosapentaenoyl-CoA + AMP + PPi ⇌ ATP + CoA + DPA  (endoplasmic reticulum)
   Genes: ACSL4 or ACSL3 or ACSL1

41. Long-Chain-Fatty-Acid Coenzyme A Ligase (HMR_2986), EC 6.2.1.3
   (9Z,12Z,15Z,18Z,21Z)-TPA + ATP + CoA ⇌ (9Z,12Z,15Z,18Z,21Z)-tetracosapentaenoyl-CoA + AMP + PPi  (endoplasmic reticulum)
   Genes: ACSL4 or ACSL3 or ACSL1

42. HMR_2987, EC 6.2.1.3
   (6Z,9Z,12Z,15Z,18Z,21Z)-THA + ATP + CoA ⇌ (6Z,9Z,12Z,15Z,18Z,21Z)-tetracosahexaenoyl-CoA + AMP + PPi  (endoplasmic reticulum)
   Genes: ACSL4 or ACSL3 or ACSL1
   Evidence: PMID 9784915

43. Long-Chain-Fatty-Acid Coenzyme A Ligase (HMR_2988), EC 6.2.1.3
   (4Z,7Z,10Z,13Z,16Z,19Z)-docosahexaenoyl-CoA + AMP + PPi ⇌ ATP + CoA + DHA  (endoplasmic reticulum)
   Genes: ACSL4 or ACSL3 or ACSL1

44. Long-Chain-Fatty-Acid Coenzyme A Ligase (HMR_2989), EC 6.2.1.3
   (11Z,14Z,17Z)-eicosatrienoic acid + ATP + CoA ⇌ (11Z,14Z,17Z)-eicosatrienoyl-CoA + AMP + PPi  (endoplasmic reticulum)
   Genes: ACSL4 or ACSL3 or ACSL1

45. Long-Chain-Fatty-Acid Coenzyme A Ligase (HMR_2990), EC 6.2.1.3
   13,16,19-docosatrienoic acid + ATP + CoA ⇌ 13,16,19-docosatrienoyl-CoA + AMP + PPi  (endoplasmic reticulum)
   Genes: ACSL4 or ACSL3 or ACSL1

46. HMR_2991, EC 6.2.1.3
   AMP + linoleoyl-CoA + PPi ⇌ ATP + CoA + linoleate  (endoplasmic reticulum)
   Genes: ACSL4 or ACSL3 or ACSL1
   Evidence: PMID 8584017

47. HMR_2992, EC 6.2.1.3
   AMP + gamma-linolenoyl-CoA + PPi ⇌ ATP + CoA + gamma-linolenate  (endoplasmic reticulum)
   Genes: ACSL4 or ACSL3 or ACSL1
   Evidence: PMID 8584017

48. Long-Chain-Fatty-Acid Coenzyme A Ligase (HMR_2994), EC 6.2.1.3
   AMP + dihomo-gamma-linolenoyl-CoA + PPi ⇌ ATP + CoA + dihomo-gamma-linolenate  (endoplasmic reticulum)
   Genes: ACSL4 or ACSL3 or ACSL1

49. HMR_2996, EC 6.2.1.3
   AMP + arachidonyl-CoA + PPi ⇌ arachidonate + ATP + CoA  (endoplasmic reticulum)
   Genes: ACSL4 or ACSL3 or ACSL1
   Evidence: PMID 8584017, 12525535, 11889465

50. Long-Chain-Fatty-Acid Coenzyme A Ligase (HMR_2998), EC 6.2.1.3
   (7Z,10Z,13Z,16Z)-docosatetraenoyl-CoA + AMP + PPi ⇌ adrenic acid + ATP + CoA  (endoplasmic reticulum)
   Genes: ACSL4 or ACSL3 or ACSL1

51. Long-Chain-Fatty-Acid Coenzyme A Ligase (HMR_2999), EC 6.2.1.3
   (9Z,12Z,15Z,18Z)-TTA + ATP + CoA ⇌ (9Z,12Z,15Z,18Z)-tetracosatetraenoyl-CoA + AMP + PPi  (endoplasmic reticulum)
   Genes: ACSL4 or ACSL3 or ACSL1

52. HMR_3000, EC 6.2.1.3
   (6Z,9Z,12Z,15Z,18Z)-TPA + ATP + CoA ⇌ (6Z,9Z,12Z,15Z,18Z)-tetracosapentaenoyl-CoA + AMP + PPi  (endoplasmic reticulum)
   Genes: ACSL4 or ACSL3 or ACSL1
   Evidence: PMID 10479480, 9784915

53. Long-Chain-Fatty-Acid Coenzyme A Ligase (HMR_3001), EC 6.2.1.3
   (4Z,7Z,10Z,13Z,16Z)-DPA + ATP + CoA ⇌ (4Z,7Z,10Z,13Z,16Z)-docosapentaenoyl-CoA + AMP + PPi  (endoplasmic reticulum)
   Genes: ACSL4 or ACSL3 or ACSL1

54. Long-Chain-Fatty-Acid Coenzyme A Ligase (HMR_3002), EC 6.2.1.3
   (11Z,14Z)-eicosadienoic acid + ATP + CoA ⇌ (11Z,14Z)-eicosadienoyl-CoA + AMP + PPi  (endoplasmic reticulum)
   Genes: ACSL4 or ACSL3 or ACSL1

55. Long-Chain-Fatty-Acid Coenzyme A Ligase (HMR_3003), EC 6.2.1.3
   (13Z,16Z)-docosadienoic acid + ATP + CoA ⇌ (13Z,16Z)-docosadienoyl-CoA + AMP + PPi  (endoplasmic reticulum)
   Genes: ACSL4 or ACSL3 or ACSL1